One subsystem of KBase model GCF_001465835.2, a genome-scale metabolic model of Planococcus kocurii: 4 reactions and 13 genes.
The model file names no subsystems; reactions are grouped by the subsystem or pathway that their identifiers have in BiGG, VMH, KEGG or MetaCyc, so a group may be only a fragment of its pathway.

1. 3-Hydroxypropionyl-CoA hydro-lyase, EC 4.2.1.116, 4.2.1.17
   3-Hydroxypropanoyl-CoA <-> H2O + Acrylyl-CoA  (cytosol)
   Genes: AUO94_RS14290 and AUO94_RS11210 and AUO94_RS01980 and AUO94_RS03450
   KEGG R03045

2. L-aspartate 1-carboxy-lyase (beta-alanine-forming), EC 4.1.1.11, 4.1.1.15
   L-Aspartate + H+ -> CO2 + beta-Alanine  (cytosol)
   Genes: AUO94_RS15405
   KEGG R00489

3. 3-aminopropanal:NAD+ oxidoreductase, EC 1.2.1.-, 1.2.1.19, 1.2.1.3
   NADH + 2 H+ + beta-Alanine <-> H2O + NAD + 3-Aminopropanal  (cytosol)
   Genes: AUO94_RS05855 and AUO94_RS13820 and AUO94_RS16890 and AUO94_RS04350 and AUO94_RS10800 and AUO94_RS05085 and AUO94_RS04615
   KEGG R00904

4. (R)-Pantoate:beta-alanine ligase (AMP-forming), EC 6.3.2.1
   ATP + beta-Alanine + Pantoate -> PPi + AMP + 2 H+ + PAN  (cytosol)
   Genes: AUO94_RS15400
   KEGG R02473

Subsystem: beta-Alanine metabolism